De Novo Triacylglycerol Biosynthesis TG(i-22:0/i-17:0/a-13:0) (SMP0042259, PW043163)

Organism: Homo sapiens
Category: Metabolite Pathway / Metabolic

Summary:
A triglyceride (TG, triacylglycerol, TAG, or triacylglyceride) is an ester derived from glycerol and three fatty acids. Triglycerides are the main constituents of body fat in humans and other animals, as well as vegetable fat. They are also present in the blood to enable the bidirectional transference of adipose fat and blood glucose from the liver, and are a major component of human skin oils. (Wikipedia) De novo biosynthesis of triglycerides is also known as the phosphatidic acid pathway, and it is mainly associated with the liver and adipose tissue. All membrane-localized enzymes are coloured dark green in the image. First, dihydroxyacetone phosphate (or glycerone phosphate) from glycolysis is used by the cytosolic enzyme glycerol-3-phosphate dehydrogenase [NAD(+)] to synthesize sn-glycerol 3-phosphate. Second, the mitochondrial outer membrane enzyme glycerol-3-phosphate acyltransferase esterifies an acyl-group to the sn-1 position of sn-glycerol 3-phosphate to form 1-acyl-sn-glycerol 3-phosphate (lysophosphatidic acid or LPA). The next three steps are localized to the endoplasmic reticulum membrane. The enzyme 1-acyl-sn-glycerol-3-phosphate acyltransferase converts LPA into phosphatidic acid (1,2-diacyl-sn-glycerol 3-phosphate) by esterifying an acyl-group to the sn-2 position of the glycerol backbone. Next, magnesium-dependent phosphatidate phosphatase catalyzes the conversion of phosphatidic acid into diacylglycerol. Last, the enzyme diacylglycerol O-acyltransferase synthesizes triacylglycerol from diacylglycerol and a fatty acyl-CoA.

Proteins:
Glycerol-3-phosphate acyltransferase 1, mitochondrial (GPAM, Q9HCL2); Glycerol-3-phosphate dehydrogenase [NAD(+)], cytoplasmic (GPD1, P21695); 1-acyl-sn-glycerol-3-phosphate acyltransferase alpha (AGPAT1, Q99943); Diacylglycerol O-acyltransferase 1 (DGAT1, O75907); Phosphatidate phosphatase LPIN1 (LPIN1, Q14693)

Metabolites:
Anteisotridecanoyl-CoA; Coenzyme A; DG(i-22:0/i-17:0/0:0); Dihydroxyacetone phosphate; Glycerol 3-phosphate; Hydrogen Ion; Isodocosanoyl-CoA; Isoheptadecanoyl-CoA; LPA(i-22:0/0:0); NAD; NADH; PA(i-22:0/i-17:0); Phosphate; TG(i-22:0/i-17:0/a-13:0); Water

Steps:
1. NADH + Dihydroxyacetone phosphate + Hydrogen Ion => NAD + Glycerol 3-phosphate; enzyme: Glycerol-3-phosphate dehydrogenase [NAD(+)], cytoplasmic (GPD1)
2. Isodocosanoyl-CoA + Glycerol 3-phosphate => Coenzyme A + LPA(i-22:0/0:0); enzyme: Glycerol-3-phosphate acyltransferase 1, mitochondrial (GPAM)
3. LPA(i-22:0/0:0) + Isoheptadecanoyl-CoA => Coenzyme A + PA(i-22:0/i-17:0); enzyme: 1-acyl-sn-glycerol-3-phosphate acyltransferase alpha (AGPAT1)
4. Water + PA(i-22:0/i-17:0) => DG(i-22:0/i-17:0/0:0) + Phosphate; enzyme: Phosphatidate phosphatase LPIN1 (LPIN1)
5. Anteisotridecanoyl-CoA + DG(i-22:0/i-17:0/0:0) => Coenzyme A + TG(i-22:0/i-17:0/a-13:0); enzyme: Diacylglycerol O-acyltransferase 1 (DGAT1)

Linked pathways:
Glycolysis via Dihydroxyacetone phosphate

References:
PMID 18238778, PMID 21873652, PMID 16214399, PMID 8944226, PMID 24549054, PMID 7772607, PMID 14702039, PMID 17974005